Pseudomonas_fluorescens_SBW25_SEED_model (auz107/DS_Lab): Tyrosine metabolism
Organism: Pseudomonas fluorescens
6 reactions and 7 genes.
The model file names no subsystems; reactions are grouped by the subsystem or pathway that their identifiers have in BiGG, VMH, KEGG or MetaCyc, so a group may be only a fragment of its pathway.

- Homoprotocatechuate + O2 -> H+ + 5-Carboxymethyl-2-hydroxymuconic semialdehyde in the cytosol_0. 3,4-Dihydroxyphenylacetate:oxygen 2,3-oxidoreductase (decyclizing) (EC 1.13.11.15), encoded by kb|g.392.peg.2665.
- H2O + NAD + 5-Carboxymethyl-2-hydroxymuconic semialdehyde -> 2 H+ + 5-Carboxymethyl-2-hydroxymuconate + NADH in the cytosol_0. 5-carboxymethyl-2-hydroxymuconic-semialdehyde:NAD+ oxidoreductase (EC 1.2.1.45), encoded by kb|g.392.peg.2407.
- 5-Carboxymethyl-2-hydroxymuconate <-> 5-Carboxy-2-oxohept-3-enedioate in the cytosol_0. 5-Carboxymethyl-2-hydroxymuconate (EC 5.3.3.10), encoded by kb|g.392.peg.2505.
- H+ + 5-Carboxy-2-oxohept-3-enedioate -> 2-Hydroxyhepta-2,4-dienedioate + CO2 in the cytosol_0. 5-Oxopent-3-ene-1,2,5-tricarboxylate carboxy-lyase (EC 4.1.1.68), encoded by kb|g.392.peg.2603 or kb|g.392.peg.2305 or kb|g.392.peg.2074.
- 2-Hydroxyhepta-2,4-dienedioate -> 2-Oxohept-3-enedioate in the cytosol_0. rxn02885 (EC 5.3.3.-), encoded by kb|g.392.peg.2603 or kb|g.392.peg.2074.
- 2,4-Dihydroxyhept-2-enedioate -> H2O + 2-Oxohept-3-enedioate in the cytosol_0. rxn02883 (EC 4.2.1.-), encoded by kb|g.392.peg.2802.

Genes: kb|g.392.peg.2407, kb|g.392.peg.2665, kb|g.392.peg.2802, kb|g.392.peg.2603, kb|g.392.peg.2074, kb|g.392.peg.2305, kb|g.392.peg.2505